Fatty Acid Metabolism in an organism or community that the file does not name
Subsystem of draft (petemeng/metagenomics-best-practices), a genome-scale metabolic model of an organism or community that the file does not name. It holds 4 reactions.
The model file names no subsystems; reactions are grouped by the subsystem or pathway that their identifiers have in BiGG, VMH, KEGG or MetaCyc, so a group may be only a fragment of its pathway.

1. Fatty acid oxidation (tetradecanoate)
   ATP + 7 CoA + 6 FAD + 6 H2O + 6 NAD+ + Tetradecanoate (n-C14:0) => 7 Acetyl-CoA + AMP + 6 FADH2 + 6 H+ + 6 NADH + Diphosphate  (cytosol)
   MetaNetX MNXR99245

2. Fatty acid oxidation (n-C16:0)
   ATP + 8 CoA + 7 FAD + 7 H2O + Hexadecanoate (n-C16:0) + 7 NAD+ => 8 Acetyl-CoA + AMP + 7 FADH2 + 7 H+ + 7 NADH + Diphosphate  (cytosol)
   MetaNetX MNXR99257

3. Fatty acid synthase  n C100, EC 2.3.1.85
   3 H+ + Malonyl CoA + 2 NADPH + Octanoate (n-C8:0) => CO2 + CoA + Decanoate (n-C10:0) + H2O + 2 NADP+  (cytosol)
   MetaNetX MNXR99382

4. Fatty acid synthase  n C120, EC 2.3.1.85
   Decanoate (n-C10:0) + 3 H+ + Malonyl CoA + 2 NADPH => CO2 + CoA + Dodecanoate (n-C12:0) + H2O + 2 NADP+  (cytosol)
   MetaNetX MNXR99386